One subsystem of Model Exported from COBRA Toolbox (emilpaulitz/PCM), a genome-scale metabolic model of Arabidopsis thaliana: 3 reactions and 5 genes.

- 2 H+, proton + 2 Superoxide <=> O2, oxygen + Hydrogen peroxide in the chloroplast. superoxide:superoxide oxidoreductase (EC 1.15.1.1), encoded by GH714_004849 or GH714_004935 or GH714_040424 or lcl_JAAGAX010000010.1_prot_KAF2300691.1_1159.
- Hydrogen peroxide + 2 Glutathione => 2 H2O, water + Glutathione disulfide in the chloroplast. glutathione:hydrogen-peroxide oxidoreductase (EC 1.11.1.9), encoded by GPX7. Imported from aragem model, gpr from Uniprot
- 2 Hydrogen peroxide => 2 H2O, water + O2, oxygen in the chloroplast. hydrogen-peroxide:hydrogen-peroxide oxidoreductase (EC 1.11.1.21, 1.11.1.6), no gene assigned. Imported from aragem model, gpr from Uniprot

Genes: GH714_004849, GH714_004935, GH714_040424, lcl_JAAGAX010000010.1_prot_KAF2300691.1_1159, GPX7

Subsystem: MetaCyc:reactive oxygen species degradation